Cardiolipin Biosynthesis CL(a-13:0/i-15:0/a-17:0/a-15:0) (SMP0046278, PW047184)

Organism: Homo sapiens
Category: Disease

Description
Cardiolipin (CL) is an important component of the inner mitochondrial membrane where it constitutes about 20% of the total lipid composition. It is essential for the optimal function of numerous enzymes that are involved in mitochondrial energy metabolism. (Wikipedia) Cardiolipin biosynthesis occurs mainly in the mitochondria, but there also exists an alternative synthesis route for CDP-diacylglycerol that takes place in the endoplasmic reticulum. This second route may supplement this pathway. All membrane-localized enzymes are coloured dark green in the image. First, dihydroxyacetone phosphate (or glycerone phosphate) from glycolysis is used by the cytosolic enzyme glycerol-3-phosphate dehydrogenase [NAD(+)] to synthesize sn-glycerol 3-phosphate. Second, the mitochondrial outer membrane enzyme glycerol-3-phosphate acyltransferase esterifies an acyl-group to the sn-1 position of sn-glycerol 3-phosphate to form 1-acyl-sn-glycerol 3-phosphate (lysophosphatidic acid or LPA). Third, the enzyme 1-acyl-sn-glycerol-3-phosphate acyltransferase converts LPA into phosphatidic acid (PA or 1,2-diacyl-sn-glycerol 3-phosphate) by esterifying an acyl-group to the sn-2 position of the glycerol backbone. PA is then transferred to the inner mitochondrial membrane to continue cardiolipin synthesis. Fourth, magnesium-dependent phosphatidate cytidylyltransferase catalyzes the conversion of PA into CDP-diacylglycerol. Fifth, CDP-diacylglycerol--glycerol-3-phosphate 3-phosphatidyltransferase synthesizes phosphatidylglycerophosphate (PGP). Sixth, phosphatidylglycerophosphatase and protein-tyrosine phosphatase dephosphorylates PGP to form phosphatidylglycerol (PG). Last, cardiolipin synthase catalyzes the synthesis of cardiolipin by transferring a phosphatidyl group from a second CDP-diacylglycerol to PG. It requires a divalent metal cation cofactor. Newly synthesized cardiolipins undergo remodeling, a process carried out by the enzyme tafazzin. A mutated tafazzin gene disrupts this post-synthetic remodeling and causes Barth syndrome (BTHS), an X-linked human disease (PMID: 16973164). BTHS patients seem to lack acyl specificity and consequently, many potential cardiolipin species can exist (PMID: 16226238).

Steps
1. NADH + Dihydroxyacetone phosphate + Hydrogen Ion => NAD + Glycerol 3-phosphate; catalyst: Glycerol-3-phosphate dehydrogenase [NAD(+)], cytoplasmic (GPD1)
2. Anteisotridecanoyl-CoA + Glycerol 3-phosphate => Coenzyme A + LPA(a-13:0/0:0); catalyst: Glycerol-3-phosphate acyltransferase 1, mitochondrial (GPAM)
3. Isopentadecanoyl-CoA + LPA(a-13:0/0:0) => Coenzyme A + PA(a-13:0/i-15:0); catalyst: 1-acyl-sn-glycerol-3-phosphate acyltransferase epsilon (AGPAT5)
4. Cytidine triphosphate + PA(a-13:0/i-15:0) => CDP-DG(a-13:0/i-15:0) + Pyrophosphate; catalyst: Phosphatidate cytidylyltransferase 2 (CDS2); EC 2.7.7.41
5. CDP-DG(a-13:0/i-15:0) + Glycerol 3-phosphate => Cytidine monophosphate + PGP(a-13:0/i-15:0); catalyst: CDP-diacylglycerol--glycerol-3-phosphate 3-phosphatidyltransferase, mitochondrial (PGS1); EC 2.7.8.5
6. Water + PGP(a-13:0/i-15:0) => PG(a-13:0/i-15:0) + Phosphate; catalyst: Phosphatidylglycerophosphatase and protein-tyrosine phosphatase 1 (PTPMT1)
7. CDP-DG(a-17:0/a-15:0) + PG(a-13:0/i-15:0) => Cytidine monophosphate + CL(a-13:0/i-15:0/a-17:0/a-15:0); catalyst: Cardiolipin synthase (CRLS1)

Linked pathways
Glycolysis via Dihydroxyacetone phosphate

Proteins
Phosphatidate cytidylyltransferase 2 (CDS2, O95674); Cardiolipin synthase (CRLS1, Q9UJA2); CDP-diacylglycerol--glycerol-3-phosphate 3-phosphatidyltransferase, mitochondrial (PGS1, Q32NB8); Glycerol-3-phosphate acyltransferase 1, mitochondrial (GPAM, Q9HCL2); Glycerol-3-phosphate dehydrogenase [NAD(+)], cytoplasmic (GPD1, P21695); Phosphatidylglycerophosphatase and protein-tyrosine phosphatase 1 (PTPMT1, Q8WUK0); 1-acyl-sn-glycerol-3-phosphate acyltransferase epsilon (AGPAT5, Q9NUQ2)

Metabolites
Anteisotridecanoyl-CoA; CDP-DG(a-13:0/i-15:0); CDP-DG(a-17:0/a-15:0); CL(a-13:0/i-15:0/a-17:0/a-15:0); Coenzyme A; Cytidine monophosphate; Cytidine triphosphate; Dihydroxyacetone phosphate; Glycerol 3-phosphate; Hydrogen Ion; Isopentadecanoyl-CoA; LPA(a-13:0/0:0); NAD; NADH; PA(a-13:0/i-15:0); PG(a-13:0/i-15:0); PGP(a-13:0/i-15:0); Phosphate; Pyrophosphate; Water

References
PMID 16678169, PMID 21173190, PMID 22409430, PMID 18238778, PMID 16460752, PMID 24549054, PMID 7772607, PMID 14702039, PMID 17974005